One subsystem of AGORA 1.03 Vibrio furnissii NCTC 11218, a genome-scale metabolic model of Vibrio furnissii NCTC 11218: 5 reactions and 4 genes.

1. Dimethylallyltranstransferase, EC 2.5.1.1
   Dimethylallyl diphosphate + Isopentenyl diphosphate → Geranyl diphosphate + Diphosphate  (cytosol)
   Genes: unknown gene and g.3645.peg.2923 and (g.3645.peg.1496 or g.3645.peg.2923) and (g.3645.peg.1496 or g.3645.peg.2923)

2. Geranyltranstransferase, EC 2.5.1.10
   Geranyl diphosphate + Isopentenyl diphosphate → Farnesyl diphosphate + Diphosphate  (cytosol)
   Genes: ((g.3645.peg.2923 or g.3645.peg.1496) and g.3645.peg.2923 and (g.3645.peg.1496 or g.3645.peg.2923) and unknown gene) or (g.3645.peg.1496 or g.3645.peg.2923)

3. Farnesyltranstransferase, EC 2.5.1.29
   Farnesyl diphosphate + Isopentenyl diphosphate → 2-trans,6-trans,10-trans-geranylgeranyl diphosphate(3-) + Diphosphate  (cytosol)
   Genes: g.3645.peg.2923

4. Farnesyltranstransferase (Trans, Trans, Cis-Geranylgeranyl Diphosphate-Generating), EC 2.5.1.-
   Farnesyl diphosphate + Isopentenyl diphosphate → Diphosphate + trans,trans,cis-Geranylgeranyl diphosphate  (cytosol)
   Genes: g.3645.peg.166

5. (S)-2,3-epoxysqualene synthase
   lanosterol → (S)-2,3-epoxysqualene  (cytosol)
   Genes: g.3645.peg.3778

Genes: g.3645.peg.2923, g.3645.peg.1496, g.3645.peg.166, g.3645.peg.3778

Subsystem: Cholesterol metabolism